Alanine and Aspartate Metabolism in Acinetobacter pittii PHEA 2
Subsystem of EMBL GEMs Acinetobacter pittii PHEA 2, a genome-scale metabolic model of Acinetobacter pittii PHEA 2. It holds 9 reactions and 17 genes.
The model file names no subsystems; reactions are grouped by the subsystem or pathway that their identifiers have in BiGG, VMH, KEGG or MetaCyc, so a group may be only a fragment of its pathway.

1. Alanine racemase (ALAR), EC 5.1.1.1
   L-Alanine ⇌ D-Alanine  (cytosol)
   Genes: YP_004994984.1 or YP_004995931.1 or YP_004997291.1

2. D-Amino acid dehydrogenase (DAAD), EC 1.4.99.1
   D-Alanine + FAD + H2O → FADH2 + Ammonium + Pyruvate  (cytosol)
   Genes: YP_004997290.1

3. L-alanine transaminase (ALATA_L), EC 2.6.1.2
   2-Oxoglutarate + L-Alanine ⇌ L-Glutamate + Pyruvate  (cytosol)
   Genes: YP_004995070.1 or YP_004995117.1 or YP_004997175.1

4. Aspartate transaminase (ASPTA), EC 2.6.1.1
   2-Oxoglutarate + L-Aspartate ⇌ L-Glutamate + Oxaloacetate  (cytosol)
   Genes: YP_004994990.1 or YP_004995070.1 or YP_004995084.1 or YP_004995117.1 or YP_004996246.1 or YP_004997013.1 or YP_004997109.1 or YP_004997175.1 or YP_004997395.1

5. Aspartate semialdehyde dehydrogenase  irreversible (ASADi), EC 1.2.1.11
   4-Phospho-L-aspartate + H+ + NADPH → L-Aspartate 4-semialdehyde + NADP+ + Phosphate  (cytosol)
   Genes: YP_004997607.1

6. L-asparaginase (ASNN), EC 3.5.1.38
   L-Asparagine + H2O → L-Aspartate + Ammonium  (cytosol)
   Genes: YP_004997604.1

7. L-aspartate oxidase (ASPO1), EC 1.4.3.2
   L-Aspartate + H2O + O2 → Hydrogen peroxide + Ammonium + Oxaloacetate  (cytosol)
   Genes: YP_004996263.1

8. L-aspartase (ASPT), EC 4.3.1.1
   L-Aspartate → Fumarate + Ammonium  (cytosol)
   Genes: YP_004995357.1

9. L-asparaginase (ASNNpp), EC 3.5.1.38
   L-Asparagine + H2O → L-Aspartate + Ammonium  (periplasm)
   Genes: YP_004997604.1